# Cardiolipin Biosynthesis CL(8:0/a-17:0/a-21:0/i-24:0) (PW431473)

Organism: Mus musculus
Category: Metabolic
Propagated by homology from PW371789

## Description
Cardiolipin (CL) is an important component of the inner mitochondrial membrane where it constitutes about 20% of the total lipid composition. It is essential for the optimal function of numerous enzymes that are involved in mitochondrial energy metabolism (Wikipedia). Cardiolipin biosynthesis occurs mainly in the mitochondria, but there also exists an alternative synthesis route for CDP-diacylglycerol that takes place in the endoplasmic reticulum. This second route may supplement this pathway. All membrane-localized enzymes are coloured dark green in the image. First, dihydroxyacetone phosphate (or glycerone phosphate) from glycolysis is used by the cytosolic enzyme glycerol-3-phosphate dehydrogenase [NAD(+)] to synthesize sn-glycerol 3-phosphate. Second, the mitochondrial outer membrane enzyme glycerol-3-phosphate acyltransferase esterifies an acyl-group to the sn-1 position of sn-glycerol 3-phosphate to form 1-acyl-sn-glycerol 3-phosphate (lysophosphatidic acid or LPA). Third, the enzyme 1-acyl-sn-glycerol-3-phosphate acyltransferase converts LPA into phosphatidic acid (PA or 1,2-diacyl-sn-glycerol 3-phosphate) by esterifying an acyl-group to the sn-2 position of the glycerol backbone. PA is then transferred to the inner mitochondrial membrane to continue cardiolipin synthesis. Fourth, magnesium-dependent phosphatidate cytidylyltransferase catalyzes the conversion of PA into CDP-diacylglycerol. Fifth, CDP-diacylglycerol--glycerol-3-phosphate 3-phosphatidyltransferase synthesizes phosphatidylglycerophosphate (PGP). Sixth, phosphatidylglycerophosphatase and protein-tyrosine phosphatase dephosphorylates PGP to form phosphatidylglycerol (PG). Last, cardiolipin synthase catalyzes the synthesis of cardiolipin by transferring a phosphatidyl group from a second CDP-diacylglycerol to PG. It requires a divalent metal cation cofactor.

## Reactions among these elements
1. Dihydroxyacetone phosphate + NADH => Glycerol 3-phosphate + NAD; enzyme: Glycerol-3-phosphate dehydrogenase [NAD(+)], cytoplasmic (Gpd1)
2. Octanoyl-CoA + Glycerol 3-phosphate => Coenzyme A + LysoPA(8:0/0:0); enzyme: Glycerol-3-phosphate acyltransferase (Gpam)
3. LysoPA(8:0/0:0) + Anteisoheptadecanoyl-CoA => Coenzyme A + PA(8:0/a-17:0); enzyme: 1-Acyl-sn-glycerol-3-phosphate acyltransferase epsilon

## Proteins
Glycerol-3-phosphate dehydrogenase [NAD(+)], cytoplasmic (Gpd1, P13707); Glycerol-3-phosphate dehydrogenase [NAD(+)], cytoplasmic (Gpd1, Q5DTS5); 1-Acyl-sn-glycerol-3-phosphate acyltransferase epsilon (Agpat5, Q9D1E8); 1-acyl-sn-glycerol-3-phosphate acyltransferase epsilon (Agpat5, Q8CGN6); Phosphatidate cytidylyltransferase 2 (Cds2, Q99L43); Phosphatidate cytidylyltransferase 2 (Cds2, Q6NSU1); CDP-diacylglycerol--glycerol-3-phosphate 3-phosphatidyltransferase, mitochondrial (Pgs1, Q8BHF7); CDP-diacylglycerol--glycerol-3-phosphate 3-phosphatidyltransferase, mitochondrial (Pgs1, Q8R4R7); Phosphatidylglycerophosphatase and protein-tyrosine phosphatase 1 (Ptpmt1, Q66GT5); Phosphatidylglycerophosphatase and protein-tyrosine phosphatase 1 (Ptpmt1, Q9D622); Glycerol-3-phosphate acyltransferase; Cardiolipin synthase

## Genes in the diagram
Gpam, Crls1

## Metabolites
Anteisoheptadecanoyl-CoA; CDP-DG(a-21:0/i-24:0); Coenzyme A; Cytidine monophosphate; Cytidine triphosphate; Dihydroxyacetone phosphate; Glycerol 3-phosphate; Hydrogen Ion; LysoPA(8:0/0:0); NAD; NADH; Octanoyl-CoA; PA(8:0/a-17:0); PG(16:0/16:0); Phosphate; Pyrophosphate; Water